PWY-8275 in an organism or community that the file does not name
Subsystem of EL (cumbof/muODE), a genome-scale metabolic model of an organism or community that the file does not name. It holds 3 reactions and 4 genes.

reaction | equation | compartment | EC | gene rule | PMID
pyruvate ferredoxin oxidoreductase | CO2 + H+ + Acetyl-CoA + 2 Reducedferredoxin <-> Pyruvate + CoA + 2 Oxidizedferredoxin | cytosol | 1.2.7.1 | CP001726_1_421 and CP001726_1_422 | -
PDH2 | Pyruvate + 2 H+ + CoA + FMN -> CO2 + Acetyl-CoA + FMNH2 | cytosol | 1.2.7.1 | CP001726_1_421 and CP001726_1_422 | -
2-oxobutanoate:ferredoxin 2-oxidoreductase (CoA-propionylating) | CoA + 2-Oxobutyrate + 2 Oxidizedferredoxin -> CO2 + H+ + Propionyl-CoA + 2 Reducedferredoxin | cytosol | 1.2.7.1 | (CP001726_1_1700 or CP001726_1_422) and (CP001726_1_1701 or CP001726_1_421) | -